One subsystem of 1307428.4 (emmamglass/PATHGENN), a genome-scale metabolic model of Fusobacterium nucleatum subsp. nucleatum ChDC F316: 38 reactions and 39 genes.
The model file names no subsystems; reactions are grouped by the subsystem or pathway that their identifiers have in BiGG, VMH, KEGG or MetaCyc, so a group may be only a fragment of its pathway.
The model names genes by KEGG entries, such as lis:LIL_11808. These are probably homologs, not this organism's own genes.

- L-Glutamate1-semialdehyde <=> 5-Aminolevulinate in the cytosol. (S)-4-Amino-5-oxopentanoate 4,5-aminomutase (EC 5.4.3.8), encoded by lis:LIL_11808 or fnu:FN0540.
- 2 5-Aminolevulinate => Porphobilinogen + 2 H2O + H+ in the cytosol. 5-Aminolevulinate hydro-lyase(adding 5-aminolevulinate and (EC 4.2.1.24), encoded by fnu:FN0460.
- H2O + 4 Porphobilinogen => 4 NH3 + Hydroxymethylbilane in the cytosol. (4-[2-carboxyethyl]-3-[carboxymethyl]pyrrol-2-yl)methyltransferase (hydrolysing) (EC 2.5.1.61, 4.3.1.8), encoded by fnu:FN0645.
- Hydroxymethylbilane <=> UroporphyrinogenIII + H2O in the cytosol. Hydroxymethylbilane hydro-lyase(cyclizing) (EC 4.2.1.75), encoded by fnu:FN0644 or ial:IALB_0540.
- 2 S-Adenosyl-L-methionine + UroporphyrinogenIII <=> 2 S-Adenosyl-homocysteine + H+ + Precorrin 2 in the cytosol. Uroporphyrinogen Methyltransferase (EC 2.1.1.107), encoded by fnu:FN0644.
- Precorrin 2 + S-Adenosyl-L-methionine <=> Precorrin 3A + S-Adenosyl-homocysteine + H+ in the cytosol. S-Adenosyl-L-methionine:precorrin-4 C20-methyltransferase (EC 2.1.1.130), encoded by fnu:FN0959.
- Cobalt-precorrin 2 + S-Adenosyl-L-methionine <=> Cobalt-factor III + S-Adenosyl-homocysteine + H+ in the cytosol. S-adenosyl-L-methionine:cobalt-factor-II C20-methyltransferase (EC 2.1.1.151), encoded by fnu:FN0959.
- S-Adenosyl-L-methionine + Cobalt-precorrin 5B <=> Cobalt-precorrin 6 + S-Adenosyl-homocysteine + H+ in the cytosol. S-Adenosyl-L-Methionine:Cobalt-Precorrin-5B (C1)-Methyltransferase (EC 2.1.1.195), encoded by pth:PTH_0951 or fnu:FN0967 or fpa:FPR_29210 or fpr:FP2_02770.
- Precorrin 4 + S-Adenosyl-L-methionine <=> Precorrin 5 + S-Adenosyl-homocysteine + H+ in the cytosol. S-adenosyl-L-methionine:precorrin-4 C11 methyltransferase (EC 2.1.1.133), encoded by fnu:FN0957 or mif:Metin_1179.
- Cobalt-precorrin 4 + S-Adenosyl-L-methionine <=> S-Adenosyl-homocysteine + Cobalt-precorrin 5 in the cytosol. Precorrin-4 C11-Methyltransferase (EC 2.1.1.133), encoded by fnu:FN0957 or mif:Metin_1179.
- Precorrin 3B + S-Adenosyl-L-methionine <=> Precorrin 4 + S-Adenosyl-homocysteine + 2 H+ in the cytosol. S-Adenosyl-L-methionine:precorrin-3B C17-methyltransferase (EC 2.1.1.131), encoded by fnu:FN0951.
- Cobalt-precorrin 3 + S-Adenosyl-L-methionine <=> Cobalt-precorrin 4 + S-Adenosyl-homocysteine + H+ in the cytosol. precorrin-3B C17-methyltransferase (EC 2.1.1.131), encoded by fnu:FN0951.
- Cobalt-precorrin 5 + H2O <=> Cobalt-precorrin 5B + H+ + Acetaldehyde in the cytosol. Cobalt-Precorrin5A Hydrolase (EC 3.7.1.12), encoded by fus:HMPREF0409_00671.
- NADPH + 2 H+ + Cobalt-precorrin 6 <=> Cobalt-precorrin 6B + NADP in the cytosol. precorrin-6A reductase (EC 1.3.1.54), encoded by fnu:FN0950.
- NAD + Precorrin 2 <=> NADH + 2 H+ + Sirohydrochlorin in the cytosol. S-Adenosyl-L-methionine:uroporphyrin-III C-methyltransferase (EC 1.3.1.76), encoded by fnu:FN0539.
- Co2+ + Sirohydrochlorin <=> 2 H+ + Cobalt-precorrin 2 in the cytosol. Anaerobic Cobalt Chelatase (EC 4.99.1.3), encoded by fnu:FN1263 or vbc:C5Q97_14600 or kal:KALB_1452.
- Fe2+ + Sirohydrochlorin <=> Siroheme + 2 H+ in the cytosol. Sirohydrochlorin Ferrochelatase (EC 4.99.1.4), encoded by fnu:FN0539.
- CoproporphyrinogenIII + 2 S-Adenosyl-L-methionine <=> 2 L-Methionine + ProtoporphyrinogenIX + 2 5'-Deoxyadenosine + 2 CO2 in the cytosol. Coproporphyrinogen-Iii:S-Adenosyl-L-Methionine Oxidoreductase(Decarboxylating) (EC 1.3.98.3, 1.3.99.22), encoded by stab:STABA_v1c04150 or phx:KGNDJEFE_01857 or fnc:HMPREF0946_01675 or fnt:HMPREF0405_01156.
- ProtoporphyrinogenIX + 3 mql7 <=> Protoporphyrin + 3 Menaquinol in the cytosol. protoporphyrinogen IX:menaquinone oxidoreductase (EC 1.3.5.3), encoded by cbi:CLJ_B1069.
- Mg + Protoporphyrin + H2O + ATP <=> Mg-protoporphyrin IX + ADP + Phosphate + 3 H+ in the cytosol. Magnesium-protoporphyrin IX chelatase (EC 6.6.1.1), encoded by tid:Thein_1998.
- Cbl + ATP <=> Triphosphate + Calomide in the cytosol. Atp:Cob(I)Alamin Co-Beta-Adenosyltransferase (EC 2.5.1.17), encoded by fnu:FN0085 or fnu:FN1303 or fnu:FN1790.
- alpha-Ribazole + Adenosylcobinamide-GDP <=> GMP + Calomide + H+ in the cytosol. Cobs (EC 2.7.8.26), encoded by fnu:FN0912.
- Cobinamide + ATP <=> Triphosphate + Adenosyl cobinamide in the cytosol. ATP:cobinamide Cobeta-adenosyltransferase (EC 2.5.1.17), encoded by fnu:FN1303 or fnu:FN1790.
- Cob(I)yrinate diamide + ATP <=> Adenosyl cobyrinate diamide + Triphosphate in the cytosol. ATP:cob(I)yrinic acid-a,c-diamide Cobeta-adenosyltransferase (EC 2.5.1.17), encoded by fnu:FN1303 or fnu:FN1790.
- Adenosyl cobyrinate diamide + 4 H2O + 4 ATP + 4 L-Glutamine <=> Adenosylcobyric acid + 4 ADP + 4 Phosphate + 4 L-Glutamate + 4 H+ in the cytosol. adenosylcobyric acid synthase (glutamine-hydrolysing) (EC 6.3.5.10), encoded by fnu:FN0977 or fnu:FN2070.
- 2 H2O + 2 ATP + 2 L-Glutamine + Cobyrinate <=> Cob(II)yrinate diamide + 2 ADP + 2 Phosphate + 2 L-Glutamate + 2 H+ in the cytosol. Cobyrinate:L-Glutamine Amido-Ligase (Adp-Forming) (EC 6.3.5.11), encoded by fnu:FN0972.
- 2 H2O + 2 ATP + 2 L-Glutamine + Hydrogenobyrinate <=> Hydrogenobyrinate diamide + 2 ADP + 2 Phosphate + 2 L-Glutamate + 2 H+ in the cytosol. rxn06887 (EC 6.3.5.9), encoded by fnu:FN0972.
- (R)-1-Aminopropan-2-yl phosphate + Adenosylcobyric acid + ATP <=> Adenosyl cobinamide phosphate + ADP + Phosphate + H+ in the cytosol. Adenosylcobinamide-Phosphate Synthase (EC 6.3.1.10), encoded by fnu:FN0975.
- GTP + Adenosyl cobinamide <=> GDP + H+ + Adenosyl cobinamide phosphate in the cytosol. rxn04413 (EC 2.7.1.156), encoded by fnu:FN0913.
- GTP + Adenosyl cobinamide phosphate <=> Adenosylcobinamide-GDP + PPi in the cytosol. Adenosyl cobinamide phosphate guanyltransferase (EC 2.7.7.62), encoded by fnu:FN0913.
- Adenosyl cobinamide + ATP <=> Adenosyl cobinamide phosphate + ADP + H+ in the cytosol. Adenosyl cobinamide kinase (EC 2.7.1.156), encoded by fnu:FN0913.
- 1-Aminopropan-2-ol + ATP + Adenosylcobyric acid <=> Adenosyl cobinamide + ADP + Phosphate + H+ in the cytosol. adenosylcobyric acid:(R)-1-aminopropan-2-ol ligase (ADP-forming) (EC 6.3.1.10), encoded by fnu:FN0975.
- Cobalt-precorrin 8 <=> Cobyrinate + H+ in the cytosol. precorrin-8X methylmutase (EC 5.4.1.2, 5.4.99.60), encoded by fnc:HMPREF0946_00437.
- Precorrin 8 + 3 H+ <=> Hydrogenobyrinate in the cytosol. Precorrin 8X 11,12-methylmutase (EC 5.4.1.2, 5.4.99.61), encoded by fnc:HMPREF0946_00437.
- Dimethylbenzimidazole + Nicotinate ribonucleotide <=> H+ + Niacin + alpha-Ribazole 5'-phosphate in the cytosol. CobT (EC 2.4.2.21), encoded by fnu:FN0910.
- alpha-Ribazole 5'-phosphate + H2O => alpha-Ribazole + Phosphate in the cytosol. alpha-ribazole 5-phosphate phosphatase (EC 3.1.3.73), encoded by fnu:FN0911.
- Precorrin 6B + NADP <=> Precorrin 6A + NADPH + H+ in the cytosol. precorrin-6Y:NADP+ oxidoreductase (EC 1.3.1.54), encoded by fnu:FN0950.
- L-Threonine phosphate + H+ => CO2 + (R)-1-Aminopropan-2-yl phosphate in the cytosol. L-threonine-O-3-phosphate carboxy-lyase (EC 4.1.1.81), encoded by fnu:FN0973.

Genes: fnu:FN0912, fnu:FN0959, lis:LIL_11808, fnu:FN0540, stab:STABA_v1c04150, phx:KGNDJEFE_01857, fnc:HMPREF0946_01675, fnt:HMPREF0405_01156, fnu:FN0975, tid:Thein_1998, fnu:FN0977, fnu:FN2070, fus:HMPREF0409_00671, fnu:FN0085, fnu:FN1303, fnu:FN1790, pth:PTH_0951, fnu:FN0967, fpa:FPR_29210, fpr:FP2_02770, fnu:FN1263, vbc:C5Q97_14600, kal:KALB_1452, fnu:FN0460, fnu:FN0911, fnc:HMPREF0946_00437, fnu:FN0644, ial:IALB_0540, fnu:FN0910, fnu:FN0913, cbi:CLJ_B1069, fnu:FN0950, fnu:FN0957, mif:Metin_1179, fnu:FN0973, fnu:FN0951, fnu:FN0645, fnu:FN0972, fnu:FN0539

Subsystem: Porphyrin and chlorophyll metabolism